Citric acid cycle in Finegoldia magna ATCC 29328
Subsystem of AGORA 1.03 Finegoldia magna ATCC 29328, a genome-scale metabolic model of Finegoldia magna ATCC 29328. It holds 9 reactions and 2 genes.

- FAD + Succinate <-> FADH2 + Fumarate in the cytosol. succinate dehydrogenase (EC 1.3.5.1), no gene assigned.
- Fumarate + H2O <-> (S)-malate(2-) in the cytosol. Fumarase (EC 4.2.1.2), encoded by 334413.6.peg.205.
- (S)-malate(2-) + NAD+ <-> H+ + NADH + Oxaloacetate in the cytosol. Malate Dehydrogenase (EC 1.1.1.299, 1.1.1.37), no gene assigned.
- Acetyl-CoA + H2O + Oxaloacetate -> Citrate + CoA + H+ in the cytosol. citrate synthase (EC 2.3.3.1, 2.3.3.16, 2.3.3.3), no gene assigned.
- Citrate <-> Isocitrate in the cytosol. Aconitase (EC 4.2.1.3), no gene assigned.
- Isocitrate + NADP+ -> 2-Oxoglutarate + CO2 + NADPH in the cytosol. Isocitrate Dehydrogenase (NADP), no gene assigned.
- ITP(3-) + Oxaloacetate -> CO2 + IDP(3-) + Phosphoenolpyruvate in the cytosol. ITP oxaloacetate carboxy lyase adding ITP phosphoenolpyruvate forming, irreversible, encoded by g.927.peg.1068.
- FADH2 + Ubiquinone-8 <-> FAD + Ubiquinol-8 in the cytosol. succinate dehyrdogenase, no gene assigned.
- Ubiquinone-8 + Succinate -> Fumarate + Ubiquinol-8 in the cytosol. succinate dehydrogenase (irreversible), no gene assigned.

Genes: 334413.6.peg.205, g.927.peg.1068